Gut microbiome atlas model msp_0625: Starch and sucrose metabolism
Organism: Firmicutes bacterium CAG:646 (metagenomic species pangenome msp_0625)
17 reactions.
The model file names no subsystems; reactions are grouped by the subsystem or pathway that their identifiers have in BiGG, VMH, KEGG or MetaCyc, so a group may be only a fragment of its pathway.

1. beta-D-Glucoside glucohydrolase (rxn00020), EC 3.2.1.21
   H2O + CELB => 2 beta-D-Glucose  (cytosol)

2. 1,4-beta-D-Glucan glucohydrolase (rxn00222), EC 3.2.1.74, 3.2.1.21
   H2O + CELB => 2 D-Glucose  (cytosol)

3. Amylomaltase (maltotriose) (rxn08126), EC 2.4.1.25
   Maltose + Amylotriose <=> D-Glucose + Maltotetraose  (cytosol)

4. Amylomaltase (maltotetraose) (rxn08127), EC 2.4.1.25
   Maltose + Maltotetraose <=> D-Glucose + Maltopentaose  (cytosol)

5. Amylomaltase (maltopentaose) (rxn08128), EC 2.4.1.25
   Maltose + Maltopentaose <=> D-Glucose + Maltohexaose  (cytosol)

6. alpha,alpha-Trehalose-6-phosphate phosphoglucohydrolase (rxn00606), EC 3.2.1.122, 3.2.1.93
   H2O + Trehalose 6-phosphate => D-Glucose + D-glucose-6-phosphate  (cytosol)

7. Maltose-6'-phosphate 6-phosphoglucohydrolase (rxn00607), EC 3.2.1.122
   H2O + maltose-6-phosphate => D-Glucose + D-glucose-6-phosphate  (cytosol)

8. beta-D-Glucose 1-phosphate 1,6-phosphomutase (rxn01967), EC 5.4.2.6
   beta-D-Glucose 1-phosphate <=> beta-D-Glucose 6-phosphate  (cytosol)

9. Protein-N(pai)-phosphohistidine:sugar N(pai)-phosphotransferase (rxn05899), EC 2.7.1.69
   H+ + Sucrose + Protein N-pros-phosphohistidine => 6-Phosphosucrose + Protein histidine  (cytosol)

10. Sucrose 6-phosphate fructohydrolase (rxn02760), EC 3.2.1.26
   H2O + 6-Phosphosucrose => D-glucose-6-phosphate + D-Fructose  (cytosol)

11. 1,4-alpha-D-Glucan:orthophosphate alpha-D-glucosyltransferase (rxn06096), EC 2.4.1.1
   Phosphate + H+ + Starch <=> Glucose-1-phosphate + Amylose  (cytosol)

12. ATP:alpha-D-glucose-1-phosphate adenyltransferase (rxn00695), EC 2.7.7.27
   ATP + Glucose-1-phosphate <=> PPi + ADPglucose  (cytosol)

13. CTP:D-glucose-1-phosphate cytidylyltransferase (rxn00702), EC 2.7.7.33
   CTP + Glucose-1-phosphate <=> PPi + CDP-glucose  (cytosol)

14. Cyclomaltodextrin dextrin-hydrolase (decyclizing) (rxn06316), EC 3.2.1.54
   H2O + Cyclomaltodextrin => Maltodextrin  (cytosol)

15. D-Glucoside glucohydrolase (rxn06403), EC 3.2.1.21
   H2O + D-Glucoside => D-Glucose + ROH  (cytosol)

16. 1,4-alpha-D-Glucan maltohydrolase (rxn06097), EC 3.2.1.2
   Starch => 4 D-Glucose + Maltose  (cytosol)

17. alpha-D-Glucoside glucohydrolase (rxn00022), EC 3.2.1.20
   H2O + Maltose => 2 D-Glucose  (cytosol)